One subsystem of 1249650.3 (emmamglass/ProbioticsAndWomensHealth), a genome-scale metabolic model of Ehrlichia chaffeensis str. West Paces: 3 reactions.
The model file names no subsystems; reactions are grouped by the subsystem or pathway that their identifiers have in BiGG, VMH, KEGG or MetaCyc, so a group may be only a fragment of its pathway.

1. RXN0-961
   L-Ala-D-Glu-meso-A2pm + H2O <=> L-alanine-D-glutamate + meso-2,6-Diaminopimelate  (cytosol)

2. L-alanyl-gamma-glutamate epimerase, EC 5.1.1.-, 5.1.1.20
   L-alanine-D-glutamate <=> L-alanine-L-glutamate  (cytosol)

3. L-alanyl-gamma-L-glutamate peptidase, EC 3.4.13.18
   H2O + L-alanine-L-glutamate <=> L-Glutamate + L-Alanine  (cytosol)

Subsystem: muropeptide degradation